SRR9220682.asm1 (Gibbons-Lab/2021_microbiome_course_data): Nucleotides
Organism: an organism or community that the file does not name
5 reactions and 4 genes.
The model file names no subsystems; reactions are grouped by the subsystem or pathway that their identifiers have in BiGG, VMH, KEGG or MetaCyc, so a group may be only a fragment of its pathway.

- DAMP + DATP ⇌ 2 DADP in the cytosol. Adenylate kinase (d form), encoded by k141_68_82.
- ADPglucose + H2O → AMP + D-Glucose 1-phosphate + 2 H+ in the cytosol. ADPglucose diphosphatase (EC 3.6.1.13, 3.6.1.21, 3.6.1.9), encoded by k141_31_71.
- CMP + CTP ⇌ 2 CDP in the cytosol. Adenylate kinase, encoded by k141_68_82.
- CTP + DCMP ⇌ CDP + DCDP in the cytosol. Adenylate kinase, encoded by k141_68_82.
- ATP + H+ + Sulfate → Adenosine 5'-phosphosulfate + Diphosphate in the cytosol. Sulfate adenylyltransferase (EC 2.7.7.4), encoded by k141_16_18 and k141_16_19.